SRR9220169.asm1 (Gibbons-Lab/2021_microbiome_course_data): Alanine and Aspartate Metabolism
Organism: an organism or community that the file does not name
9 reactions and 12 genes.
The model file names no subsystems; reactions are grouped by the subsystem or pathway that their identifiers have in BiGG, VMH, KEGG or MetaCyc, so a group may be only a fragment of its pathway.

reaction | equation | compartment | EC | gene rule | PMID
ALAR: Alanine racemase | L-Alanine <-> D-Alanine | cytosol | 5.1.1.1 | k141_28_69 or k141_35_57 | -
ALATA_L: L-alanine transaminase | 2-Oxoglutarate + L-Alanine <-> L-Glutamate + Pyruvate | cytosol | 2.6.1.2 | k141_36_146 or k141_37_139 or k141_37_86 or k141_51_4 | -
ASPTA: Aspartate transaminase | 2-Oxoglutarate + L-Aspartate <-> L-Glutamate + Oxaloacetate | cytosol | 2.6.1.1 | k141_36_146 or k141_37_139 or k141_44_4 or k141_51_4 | -
ASNNpp: L-asparaginase | L-Asparagine + H2O -> L-Aspartate + Ammonium | periplasm | 3.5.1.1, 3.5.1.38, 3.5.5.4 | k141_33_5 | -
ASPR: Aspartate racemase | D-Aspartate <-> L-Aspartate | cytosol | 5.1.1.13 | k141_17_6 | -
ASNS1: Asparagine synthase (glutamine-hydrolysing) | L-Aspartate + ATP + L-Glutamine + H2O -> AMP + L-Asparagine + L-Glutamate + H+ + Diphosphate | cytosol | 6.3.5.4 | k141_43_14 or k141_44_2 | -
ASNN: L-asparaginase | L-Asparagine + H2O -> L-Aspartate + Ammonium | cytosol | 3.5.1.1, 3.5.1.38, 3.5.5.4 | k141_33_5 or k141_43_14 or k141_44_2 | -
ASNS2: Asparagine synthetase | L-Aspartate + ATP + Ammonium -> AMP + L-Asparagine + H+ + Diphosphate | cytosol | 6.3.1.1, 6.3.5.4 | k141_33_5 or k141_43_14 | -
ASPO1: L-aspartate oxidase | L-Aspartate + H2O + O2 -> Hydrogen peroxide + Ammonium + Oxaloacetate | cytosol | 1.4.3.16, 1.4.3.2 | k141_25_52 | -